# Cardiolipin Biosynthesis CL(16:0/16:0/16:1(9Z)/20:4(8Z,11Z,14Z,17Z)) (SMP0083382, PW084400)

Organism: Caenorhabditis elegans
Category: Metabolic

## Description
Cardiolipin (CL) is an important component of the inner mitochondrial membrane where it constitutes about 20% of the total lipid composition. It is essential for the optimal function of numerous enzymes that are involved in mitochondrial energy metabolism (Wikipedia). Cardiolipin biosynthesis occurs mainly in the mitochondria, but there also exists an alternative synthesis route for CDP-diacylglycerol that takes place in the endoplasmic reticulum. This second route may supplement this pathway. All membrane-localized enzymes are coloured dark green in the image. First, dihydroxyacetone phosphate (or glycerone phosphate) from glycolysis is used by the cytosolic enzyme glycerol-3-phosphate dehydrogenase [NAD(+)] to synthesize sn-glycerol 3-phosphate. Second, the mitochondrial outer membrane enzyme glycerol-3-phosphate acyltransferase esterifies an acyl-group to the sn-1 position of sn-glycerol 3-phosphate to form 1-acyl-sn-glycerol 3-phosphate (lysophosphatidic acid or LPA). Third, the enzyme 1-acyl-sn-glycerol-3-phosphate acyltransferase converts LPA into phosphatidic acid (PA or 1,2-diacyl-sn-glycerol 3-phosphate) by esterifying an acyl-group to the sn-2 position of the glycerol backbone. PA is then transferred to the inner mitochondrial membrane to continue cardiolipin synthesis. Fourth, magnesium-dependent phosphatidate cytidylyltransferase catalyzes the conversion of PA into CDP-diacylglycerol. Fifth, CDP-diacylglycerol--glycerol-3-phosphate 3-phosphatidyltransferase synthesizes phosphatidylglycerophosphate (PGP). Sixth, phosphatidylglycerophosphatase and protein-tyrosine phosphatase dephosphorylates PGP to form phosphatidylglycerol (PG). Last, cardiolipin synthase catalyzes the synthesis of cardiolipin by transferring a phosphatidyl group from a second CDP-diacylglycerol to PG.

## Proteins
Probable glycerol-3-phosphate dehydrogenase 2 (gpdh-2, P34517); Probable cardiolipin synthase (CMP-forming) (crls-1, O01916); Uncharacterized protein (F13D11.3, Q19388); CDP-diacylglycerol--glycerol-3-phosphate 3-phosphatidyltransferase (pgs-1, Q9BL79); Phosphatidate cytidylyltransferase (cdgs-1, P53439); Putative 1-acyl-sn-glycerol-3-phosphate acyltransferase acl-1 (acl-1, Q93841); Probable glycerol-3-phosphate acyltransferase, mitochondrial (acl-6, Q22949)

## Metabolites
CDP-DG(16:0/16:0); CDP-DG(16:1(9Z)/20:4(8Z,11Z,14Z,17Z)); CL(16:0/16:0/16:1(9Z)/20:4(8Z,11Z,14Z,17Z)); Coenzyme A; Cytidine monophosphate; Cytidine triphosphate; Dihydroxyacetone phosphate; Glycerol 3-phosphate; Hydrogen Ion; LPA(16:0/0:0); NAD; NADH; PA(16:0/16:0); PG(16:0/16:0); PGP(16:0/16:0); Palmityl-CoA; Phosphate; Pyrophosphate; Water

## Reactions
1. NADH + Dihydroxyacetone phosphate + Hydrogen Ion => NAD + Glycerol 3-phosphate; catalyst: Glycerol-3-phosphate dehydrogenase [NAD(+)], cytoplasmic (gpdh-2)
2. Palmityl-CoA + Glycerol 3-phosphate => Coenzyme A + LPA(16:0/0:0); catalyst: Probable glycerol-3-phosphate acyltransferase, mitochondrial (acl-6)
3. Palmityl-CoA + LPA(16:0/0:0) => Coenzyme A + PA(16:0/16:0); catalyst: Putative 1-acyl-sn-glycerol-3-phosphate acyltransferase acl-1 (acl-1)
4. Transport: PA(16:0/16:0) [Mitochondrial Outer Membrane] => PA(16:0/16:0) [Mitochondrial Inner Membrane]
5. Cytidine triphosphate + PA(16:0/16:0) => Pyrophosphate + CDP-DG(16:0/16:0); catalyst: Phosphatidate cytidylyltransferase (cdgs-1); EC 2.7.7.41
6. Glycerol 3-phosphate + CDP-DG(16:0/16:0) => Cytidine monophosphate + PGP(16:0/16:0); catalyst: CDP-diacylglycerol--glycerol-3-phosphate 3-phosphatidyltransferase (pgs-1); EC 2.7.8.5
7. Water + PGP(16:0/16:0) => PG(16:0/16:0) + Phosphate; catalyst: Uncharacterized protein (F13D11.3)
8. CDP-DG(16:1(9Z)/20:4(8Z,11Z,14Z,17Z)) + PG(16:0/16:0) => Cytidine monophosphate + CL(16:0/16:0/16:1(9Z)/20:4(8Z,11Z,14Z,17Z)); catalyst: Probable cardiolipin synthase (CMP-forming) (crls-1)

## Linked pathways
Glycolysis via Dihydroxyacetone phosphate